One subsystem of Gut microbiome atlas model msp_0733, a genome-scale metabolic model of Roseburia sp. CAG:471 (metagenomic species pangenome msp_0733): 12 reactions.
The model file names no subsystems; reactions are grouped by the subsystem or pathway that their identifiers have in BiGG, VMH, KEGG or MetaCyc, so a group may be only a fragment of its pathway.

1. D-xylose:NADP+ 1-oxidoreductase, EC 1.1.1.179
   NADP + Xylose ⇌ NADPH + H+ + D-Xylonolactone  (cytosol)

2. ATP:D-ribulose 5-phosphotransferase, EC 2.7.1.16, 2.7.1.47
   ATP + D-Ribulose → ADP + D-Ribulose5-phosphate  (cytosol)

3. D-Altronate hydro-lyase, EC 4.2.1.7
   D-Altronate → H2O + 2-keto-3-deoxygluconate  (cytosol)

4. ATP:D-xylulose 5-phosphotransferase, EC 2.7.1.17
   ATP + D-Lyxulose → ADP + D-Xylulose5-phosphate  (cytosol)

5. L-ribulose-5-phosphate 4-epimerase, EC 5.1.3.4
   L-ribulose-5-phosphate ⇌ D-Xylulose5-phosphate  (cytosol)

6. L-Arabinose ketol-isomerase, EC 5.3.1.4
   L-Arabinose ⇌ L-Ribulose  (cytosol)

7. ATP:L-ribulose 5-phosphotransferase, EC 2.7.1.16
   ATP + L-Ribulose → ADP + L-ribulose-5-phosphate  (cytosol)

8. Xylitol:NADP+ 4-oxidoreductase (L-xylulose-forming), EC 1.1.1.10
   NADPH + H+ + L-Lyxulose → NADP + Xylitol  (cytosol)

9. D-Mannonate:NAD+ 5-oxidoreductase, EC 1.1.1.57
   NAD + D-Mannonate ⇌ NADH + H+ + D-Fructuronate  (cytosol)

10. D-Altronate:NAD+ 3-oxidoreductase, EC 1.1.1.58
   NAD + D-Altronate ⇌ NADH + H+ + D-Tagaturonate  (cytosol)

11. D-mannonate hydro-lyase, EC 4.2.1.8
   D-Mannonate → H2O + 2-keto-3-deoxygluconate  (cytosol)

12. beta-D-Glucuronoside glucuronosohydrolase, EC 3.2.1.31
   H2O + Glucuronide → Alcohol + Glucuronate  (cytosol)

Subsystem: Pentose and glucuronate interconversions